One subsystem of NceranaeBRL01 (maureencarey/paradigm), a genome-scale metabolic model of an organism or community that the file does not name: 8 reactions and 6 genes.
The model file names no subsystems; reactions are grouped by the subsystem or pathway that their identifiers have in BiGG, VMH, KEGG or MetaCyc, so a group may be only a fragment of its pathway.

1. Ribose-5-phosphate isomerase, EC 5.3.1.6
   Alpha-D-Ribose 5-phosphate → D-Ribulose 5-phosphate  (cytoplasm)
   Genes: NCER_102078-t26_1-p1
   MetaNetX MNXR104084

2. Ribulose 5-phosphate 3-epimerase, EC 5.1.3.1
   D-Ribulose 5-phosphate → D-Xylulose 5-phosphate  (cytoplasm)
   Genes: NCER_100333-t26_1-p1
   Rhea 13680, 13678; KEGG R01529; MetaNetX MNXR104083

3. Transketolase, EC 2.2.1.1
   Alpha-D-Ribose 5-phosphate + D-Xylulose 5-phosphate → Glyceraldehyde 3-phosphate + Sedoheptulose 7-phosphate  (cytoplasm)
   Genes: NCER_100905-t26_1-p1
   MetaNetX MNXR104868

4. Phosphofructokinase (s7p), EC 2.7.1.11
   ATP + Sedoheptulose 7-phosphate → ADP + H+ + Sedoheptulose 1,7-bisphosphate  (cytoplasm)
   Genes: (NCER_102427-t26_1-p1 and NCER_102427-t26_1-p1) or NCER_102427-t26_1-p1
   Rhea 31443, 31445; KEGG R01843; MetaNetX MNXR102510

5. Transketolase, EC 2.2.1.1
   D-Erythrose 4-phosphate + D-Xylulose 5-phosphate → D-Fructose 6-phosphate + Glyceraldehyde 3-phosphate  (cytoplasm)
   Genes: NCER_100905-t26_1-p1
   Rhea 27627, 27628; KEGG R01830; MetaNetX MNXR104869

6. Ribulose 5-Phosphate 3-Epimerase
   2 D-Ribulose 5-phosphate → 2 D-Xylulose 5-phosphate  (cytoplasm)

7. Glucose 6-phosphate dehydrogenase, EC 1.1.1.363, 1.1.1.49
   D-Glucose 6-phosphate + NADP+ → 6-phospho-D-glucono-1,5-lactone + H+ + NADPH  (cytoplasm)
   Genes: NCER_100052-t26_1-p1
   Rhea 15842, 15841; KEGG R00835; MetaNetX MNXR99907

8. Phosphogluconate dehydrogenase, EC 1.1.1.44, 1.1.1.351
   6-Phospho-D-gluconate + NADP+ → CO2 + NADPH + D-Ribulose 5-phosphate  (cytoplasm)
   Genes: NCER_101118-t26_1-p1
   Rhea 10118, 10119; KEGG R01528; MetaNetX MNXR100389

Genes: NCER_102078-t26_1-p1, NCER_100905-t26_1-p1, NCER_100052-t26_1-p1, NCER_101118-t26_1-p1, NCER_102427-t26_1-p1, NCER_100333-t26_1-p1

Subsystem: Pentose phosphate pathway